C4 photosynthetic carbon assimilation cycle, NAD-ME type in an organism or community that the file does not name
Subsystem of filtered-Reactions.tbl (DriesClose/Validation-PaRMMoSaHN), a genome-scale metabolic model of an organism or community that the file does not name. It holds 10 reactions and 8 genes.

1. (S)-malate:NAD+ oxidoreductase (decarboxylating), EC 1.1.1.38
   NAD + L-Malate -> CO2 + Pyruvate + NADH  (cytosol)
   Genes: EGBHEG_11270 or EGBHEG_11775
   KEGG R00214; MetaNetX MNXR101446

2. ATP:pyruvate,phosphate phosphotransferase, EC 2.7.9.1
   Phosphate + Pyruvate + ATP -> PPi + 2 H+ + AMP + Phosphoenolpyruvate  (cytosol)
   Genes: EGBHEG_17365
   KEGG R00206; MetaNetX MNXR103107

3. L-Aspartate:2-oxoglutarate aminotransferase, EC 2.6.1.1
   2-Oxoglutarate + L-Aspartate <-> L-Glutamate + Oxaloacetate  (cytosol)
   Genes: EGBHEG_00200 or EGBHEG_09735 or EGBHEG_10665
   KEGG R00355; MetaNetX MNXR96079

4. L-Phenylalanine:2-oxoglutarate aminotransferase, EC 2.6.1.1, 2.6.1.57, 2.6.1.27
   2-Oxoglutarate + L-Phenylalanine <-> L-Glutamate + Phenylpyruvate  (cytosol)
   Genes: EGBHEG_00200 or EGBHEG_09735 or EGBHEG_10665
   MetaNetX MNXR102631

5. L-Tyrosine:2-oxoglutarate aminotransferase, EC 2.6.1.1
   2-Oxoglutarate + L-Tyrosine <-> L-Glutamate + p-hydroxyphenylpyruvate  (cytosol)
   Genes: EGBHEG_00200 or EGBHEG_09735 or EGBHEG_10665
   KEGG R00734; MetaNetX MNXR105000

6. L-Cysteine:2-oxoglutarate aminotransferase, EC 2.6.1.1
   2-Oxoglutarate + L-Cysteine <-> L-Glutamate + Mercaptopyruvate  (cytosol)
   Genes: EGBHEG_00200 or EGBHEG_09735 or EGBHEG_10665
   KEGG R00895, R00896; MetaNetX MNXR96990

7. L-Cysteate:2-oxoglutarate aminotransferase, EC 2.6.1.1
   2-Oxoglutarate + L-Cysteate <-> L-Glutamate + 3-Sulfopyruvate  (cytosol)
   Genes: EGBHEG_00200 or EGBHEG_09735 or EGBHEG_10665
   KEGG R02433; MetaNetX MNXR95161

8. 3-Sulfino-L-alanine:2-oxoglutarate aminotransferase, EC 2.6.1.1
   2-Oxoglutarate + 3-Sulfinoalanine <-> L-Glutamate + 3-Sulfinopyruvate  (cytosol)
   Genes: EGBHEG_00200 or EGBHEG_09735 or EGBHEG_10665
   KEGG R02619; MetaNetX MNXR107620

9. L-erythro-4-Hydroxyglutamate:2-oxoglutarate aminotransferase, EC 2.6.1.1
   2-Oxoglutarate + (2S,4R)-2-amino-4-hydroxypentanedioate <-> L-Glutamate + (2R)-2-hydroxy-4-oxopentanedioate  (cytosol)
   Genes: EGBHEG_00200 or EGBHEG_09735 or EGBHEG_10665

10. oxaloacetate carboxy-lyase (pyruvate-forming), EC 1.1.1.38
   H+ + Oxaloacetate -> CO2 + Pyruvate  (cytosol)
   Genes: EGBHEG_05000 or EGBHEG_06090 or EGBHEG_11270 or EGBHEG_11775
   KEGG R00217; MetaNetX MNXR102097